iEZ481_Glc (JuBiotech/Supplement_to_Heinzel_et_al._MaxEnt_2024): Membrane Lipid Metabolism
Organism: an organism or community that the file does not name
20 reactions and 20 genes.

- atp + accoa + hco3 → 2 h + adp + pi + malcoa in the cytoplasm. accDA, encoded by accDA.
- h + malcoa + ACP ⇌ coa + malACP in the cytoplasm. fas-IB_1, encoded by fas-IB_1.
- acACP + malACP → h + co2 + ACP + actACP in the cytoplasm. Beta-ketoacyl-ACP synthase (EC 2.3.1.-, 2.3.1.179, 2.3.1.180), encoded by KAS14.
- h + accoa + ACP → coa + acACP in the cytoplasm. fas-IA_1, encoded by fas-IA_1.
- 17 h + 12 nadph + 5 malACP + actACP → 6 h2o + 12 nadp + 5 co2 + 5 ACP + C140ACP in the cytoplasm. FASC140, encoded by FASC140.
- glyc3p + 0.004 C140ACP + 0.438 C160ACP + 0.01 C180ACP + 0.004 C161ACP + 0.544 C181ACP → ACP + AGL3P in the cytoplasm. pacs, encoded by Phospholipid-step.
- 0.004 C140ACP + 0.438 C160ACP + 0.01 C180ACP + 0.004 C161ACP + 0.544 C181ACP + AGL3P → ACP + pa-EC in the cytoplasm. plsC, encoded by plsC.
- h + pa-EC + ctp ⇌ cdpdag-EC + ppi in the cytoplasm. cdsA, encoded by cdsA.
- glyc3p + cdpdag-EC ⇌ cmp + pgp-EC in the cytoplasm. pgsA2, encoded by pgsA2.
- h2o + pgp-EC → pi + pg-EC in the cytoplasm. r2_7_8_a, encoded by r2_7_8_a.
- cdpdag-EC + ser-L ⇌ cmp + ps-EC in the cytoplasm. cdsB, encoded by cdsB.
- cdpdag-EC → PIT in the cytoplasm. r2_7_8_b, encoded by r2_7_8_b.
- PIT → PIM in the cytoplasm. r2_7_8_c, encoded by r2_7_8_c.
- 18.5 h + 13 nadph + 5.5 malACP + actACP → 6.5 h2o + 13 nadp + 5.5 co2 + 5.5 ACP + C150ACP in the cytoplasm. FASC150, encoded by FASC150.
- 20 h + 14 nadph + 6 malACP + actACP → 7 h2o + 14 nadp + 6 co2 + 6 ACP + C160ACP in the cytoplasm. FASC160, encoded by FASC160.
- 23 h + 16 nadph + 7 malACP + actACP → 8 h2o + 16 nadp + 7 co2 + 7 ACP + C180ACP in the cytoplasm. FASC180, encoded by FASC180.
- 19 h + 13 nadph + 6 malACP + actACP → 7 h2o + 13 nadp + 6 co2 + 6 ACP + C161ACP in the cytoplasm. FASC161, encoded by FASC161.
- 22 h + 15 nadph + 7 malACP + actACP → 8 h2o + 15 nadp + 7 co2 + 7 ACP + C181ACP in the cytoplasm. FASC181, encoded by FASC181.
- atp + 2 ala-D ⇌ 3 h + adp + pi + ALAALA in the cytoplasm. ddl, encoded by ddl.
- glu-D ⇌ glu-L in the cytoplasm. murI, encoded by murI.